Glutamate metabolism in an organism or community that the file does not name
Subsystem of SRR9220797.asm1 (Gibbons-Lab/2021_microbiome_course_data), a genome-scale metabolic model of an organism or community that the file does not name. It holds 7 reactions and 13 genes.
The model file names no subsystems; reactions are grouped by the subsystem or pathway that their identifiers have in BiGG, VMH, KEGG or MetaCyc, so a group may be only a fragment of its pathway.

1. UDP N acetylglucosamine diphosphorylase (UDPACGLP), EC 2.7.7.23
   N-Acetyl-D-glucosamine 1-phosphate + H+ + UTP <-> Diphosphate + UDP-N-acetyl-D-galactosamine  (cytosol)
   Genes: k141_21_177

2. Glutamine synthetase (GLNS), EC 6.3.1.2
   ATP + L-Glutamate + Ammonium -> ADP + L-Glutamine + H+ + Phosphate  (cytosol)
   Genes: k141_19_55 or k141_20_64

3. Glutaminase (GLUN), EC 1.4.1.13, 1.4.7.1, 3.5.1.2, 3.5.1.38, 4.3.3.6, 6.3.4.2, 6.3.5.2, 6.3.5.4, 6.3.5.5
   L-Glutamine + H2O -> L-Glutamate + Ammonium  (cytosol)
   Genes: k141_21_212 or k141_21_284 or k141_21_465 or k141_21_466 or (k141_7_6 and k141_7_7)

4. Glutamate dehydrogenase  NAD (GLUDxi), EC 1.4.1.2, 1.4.1.3, 1.4.1.4
   L-Glutamate + H2O + NAD+ <-> 2-Oxoglutarate + H+ + NADH + Ammonium  (cytosol)
   Genes: k141_25_161

5. Glutamate dehydrogenase (NADP) (GLUDy), EC 1.4.1.13, 1.4.1.3, 1.4.1.4
   L-Glutamate + H2O + NADP+ <-> 2-Oxoglutarate + H+ + NADPH + Ammonium  (cytosol)
   Genes: k141_25_161 or (k141_21_213 and k141_25_122)

6. Glutamate synthase  NADH2 (GLUSx), EC 1.4.1.14
   2-Oxoglutarate + L-Glutamine + H+ + NADH -> 2 L-Glutamate + NAD+  (cytosol)
   Genes: k141_21_212 or k141_21_213 or k141_28_84 or (k141_21_212 and k141_21_213)

7. Glutamate synthase (NADPH) (GLUSy), EC 1.4.1.13
   2-Oxoglutarate + L-Glutamine + H+ + NADPH -> 2 L-Glutamate + NADP+  (cytosol)
   Genes: k141_21_212 or k141_21_213 or k141_28_84 or (k141_21_212 and k141_21_213) or (k141_21_213 and k141_25_122)

Genes: k141_19_55, k141_20_64, k141_25_161, k141_21_213, k141_25_122, k141_21_212, k141_21_284, k141_21_465, k141_21_466, k141_7_6, k141_7_7, k141_28_84, k141_21_177